SRR9222056.asm1 (Gibbons-Lab/2021_microbiome_course_data): Galactose metabolism
Organism: an organism or community that the file does not name
7 reactions and 8 genes.
The model file names no subsystems; reactions are grouped by the subsystem or pathway that their identifiers have in BiGG, VMH, KEGG or MetaCyc, so a group may be only a fragment of its pathway.

1. Galactose-6-phosphate isomerase
   D-Galactose 6-phosphate <-> D-Tagatose 6-phosphate  (cytosol)
   Genes: k79_159_5
   MetaNetX MNXR99928

2. CT6PT
   CTP + D-Tagatose 6-phosphate -> CDP + H+ + D-Tagatose 1,6-biphosphate  (cytosol)
   Genes: k79_108_84

3. IT6PT
   ITP + D-Tagatose 6-phosphate -> H+ + IDP + D-Tagatose 1,6-biphosphate  (cytosol)
   Genes: k79_147_31 or k79_159_29

4. UT6PT
   D-Tagatose 6-phosphate + UTP -> H+ + D-Tagatose 1,6-biphosphate + UDP  (cytosol)
   Genes: k79_108_84

5. Aldose 1-epimerase (galactose), EC 5.1.3.3
   Beta D-Galactose -> D-Galactose  (cytosol)
   Genes: k79_71_52 or k79_99_8
   Rhea 28675, 28676; MetaNetX MNXR99987

6. Galactose 1 phosphate uridylyltransferase, EC 2.7.7.10, 2.7.7.64
   Alpha-D-Galactose 1-phosphate + H+ + UTP <-> Diphosphate + UDPgalactose  (cytosol)
   Genes: k79_71_49
   Rhea 14209, 14210; KEGG R00502; MetaNetX MNXR100014

7. Raffinose galactohydrolase, EC 3.2.1.22
   H2O + Raffinose -> D-Galactose + Sucrose  (cytosol)
   Genes: k79_103_15
   KEGG R01103, R06070; MetaNetX MNXR103419

Genes: k79_108_84, k79_159_5, k79_71_52, k79_99_8, k79_71_49, k79_147_31, k79_159_29, k79_103_15